One subsystem of modelPP_galactosidase (edkerk/pcSecYeastSpecies), a genome-scale metabolic model of Komagataella phaffii GS115: 6212 reactions and 186 genes (part 11 of 29).
The model file names no subsystems; reactions are grouped by the subsystem or pathway that their identifiers have in BiGG, VMH, KEGG or MetaCyc, so a group may be only a fragment of its pathway.

2354. PAS_chr2-1_0140_Signal peptidase
   H2O [cytoplasm] + PAS_chr2-1_0140_translocate_3 [cytoplasm] → PAS_chr2-1_0140 [endoplasmic reticulum] + PAS_chr2-1_0140_sp [endoplasmic reticulum]

2355. PAS_chr2-1_0140_export sp to cytosol
   PAS_chr2-1_0140_sp [endoplasmic reticulum] → PAS_chr2-1_0140_sp [cytoplasm]

2356. PAS chr2-1 0140 OG M1 ERADM sec Sbh1p Sss1p Ssh1p Cdc48p Ubx2p Ufd1p Npl4p complex
   8 Ubiquitin_for_Transfer [cytoplasm] + PAS_chr2-1_0140_OG_M1_misf_G5 [endoplasmic reticulum] → 8 Ubiquitin [cytoplasm] + PAS_chr2-1_0140_OG_M1_misf_G6 [cytoplasm]

2357. PAS chr2-1 0140 OG M1 ERAD sec Dsk2p Rad23p Png1p Uba1p complex
   PAS_chr2-1_0140_OG_M1_misf_G6 [cytoplasm] → D-Mannose [endoplasmic reticulum] + PAS_chr2-1_0140_misfolding [cytoplasm]

2358. PAS_chr2-1_0140_OG_M1_COPII_common_ERGLA_Sec12p_Sar1p_Sec23p_Sec24p_Erv29p COPII formation
   PAS_chr2-1_0140_OG_M1_COP_coated [endoplasmic reticulum] → PAS_chr2-1_0140_OG_M1_COP_coated [cytoplasm]

2359. PAS_chr2-1_0140_OG_M1_COPII_common_ERGLA_Ypt1p_Uso1p_bug1p_Bet3p_Bet5p_Trs20p_Trs23p_Trs31p_Trs33p COPII fusion
   H2O [cytoplasm] + GTP [cytoplasm] + PAS_chr2-1_0140_OG_M1_COP_coated [cytoplasm] → H+ [cytoplasm] + Phosphate [cytoplasm] + GDP [cytoplasm] + PAS_chr2-1_0140_OG_M1 [Golgi]

2360. PAS chr2-1 0140 OG M1 GOG G1 mature GLER COPI formation Arf1p Gea2p Rer1p Erd2p Cop1p Sec26p Sec27p Sec21p Ret2p Sec28p Ret3p
   2 H2O [cytoplasm] + 2 GTP [cytoplasm] + PAS_chr2-1_0140_OG_M1_GOG_G1_mature [Golgi] → 2 H+ [cytoplasm] + 2 Phosphate [cytoplasm] + 2 GDP [cytoplasm] + PAS_chr2-1_0140_OG_M1_GOG_G1_mature_COPI_G1 [cytoplasm]

2361. PAS chr2-1 0140 OG M1 GOG G1 mature GLER COPI uncoating and fission Rer1p Ret2p Cop1p Sec27p Sec21p Bet1p
   PAS_chr2-1_0140_OG_M1_GOG_G1_mature_COPI_G1 [cytoplasm] → PAS_chr2-1_0140_mature [endoplasmic reticulum]

2362. PAS_chr2-1_0140_OG_M1_GOG_G1_mature_GLER3_final demand
   PAS_chr2-1_0140_mature [endoplasmic reticulum] → PAS_chr2-1_0140_folding [endoplasmic reticulum membrane]

2363. NTP1er_no_1_fwd_complex_formation
   PAS_chr2-1_0140_folding [endoplasmic reticulum membrane] → NTP1er_no_1_fwd_complex [cytoplasm]

2364. sec_BIP_NEFS_complex_formation
   PAS_chr2-1_0140_folding [endoplasmic reticulum membrane] + PAS_chr1-1_0036_folding [cytoplasm] + PAS_chr1-1_0237_folding [endoplasmic reticulum] → sec_BIP_NEFS_complex [endoplasmic reticulum]

2365. sec_acc_Kar2p_complex_formation
   PAS_chr2-1_0140_folding [endoplasmic reticulum membrane] → sec_acc_Kar2p_complex [endoplasmic reticulum]

2366. Importing PAS_chr2-1_0146 into p
   PAS_chr2-1_0146_peptide [cytoplasm] → PAS_chr2-1_0146_peptide [peroxisome]

2367. export PAS_chr2-1_0146 subunit from p
   PAS_chr2-1_0146_subunit [peroxisome] → PAS_chr2-1_0146_subunit [cytoplasm]

2368. export PAS_chr2-1_0146 subunit from p
   PAS_chr2-1_0146_subunit [peroxisome] → PAS_chr2-1_0146_subunit [cytoplasm]

2369. Importing PAS_chr2-1_0163 into n
   PAS_chr2-1_0163_peptide [cytoplasm] → PAS_chr2-1_0163_peptide [nucleus]

2370. export PAS_chr2-1_0163 subunit from n
   PAS_chr2-1_0163_subunit [nucleus] → PAS_chr2-1_0163_subunit [cytoplasm]

2371. export PAS_chr2-1_0163 subunit from n
   PAS_chr2-1_0163_subunit [nucleus] → PAS_chr2-1_0163_subunit [cytoplasm]

2372. Importing PAS_chr2-1_0166 into m
   PAS_chr2-1_0166_peptide [cytoplasm] → PAS_chr2-1_0166_peptide [mitochondrion]

2373. export PAS_chr2-1_0166 subunit from m
   PAS_chr2-1_0166_subunit [mitochondrion] → PAS_chr2-1_0166_subunit [cytoplasm]

2374. export PAS_chr2-1_0166 subunit from m
   PAS_chr2-1_0166_subunit [mitochondrion] → PAS_chr2-1_0166_subunit [cytoplasm]

2375. Importing PAS_chr2-1_0168 into m
   PAS_chr2-1_0168_peptide [cytoplasm] → PAS_chr2-1_0168_peptide [mitochondrion]

2376. export PAS_chr2-1_0168 subunit from m
   PAS_chr2-1_0168_subunit [mitochondrion] → PAS_chr2-1_0168_subunit [cytoplasm]

2377. export PAS_chr2-1_0168 subunit from m
   PAS_chr2-1_0168_subunit [mitochondrion] → PAS_chr2-1_0168_subunit [cytoplasm]

2378. Importing PAS_chr2-1_0197 into m
   PAS_chr2-1_0197_peptide [cytoplasm] → PAS_chr2-1_0197_peptide [mitochondrion]

2379. export PAS_chr2-1_0197 subunit from m
   PAS_chr2-1_0197_subunit [mitochondrion] → PAS_chr2-1_0197_subunit [cytoplasm]

2380. export PAS_chr2-1_0197 subunit from m
   PAS_chr2-1_0197_subunit [mitochondrion] → PAS_chr2-1_0197_subunit [cytoplasm]

2381. PAS_chr2-1_0199_Post_translation_PSTA_sec_BIP_NEFS_complex
   8 H2O [cytoplasm] + 8 ATP [cytoplasm] + PAS_chr2-1_0199_translocate_3 [cytoplasm] → 8 H+ [cytoplasm] + 8 Phosphate [cytoplasm] + 8 ADP [cytoplasm] + PAS_chr2-1_0199 [endoplasmic reticulum]

2382. PAS_chr2-1_0199_Signal peptidase
   H2O [cytoplasm] + PAS_chr2-1_0199_translocate_3 [cytoplasm] → PAS_chr2-1_0199 [endoplasmic reticulum] + PAS_chr2-1_0199_sp [endoplasmic reticulum]

2383. PAS_chr2-1_0199_export sp to cytosol
   PAS_chr2-1_0199_sp [endoplasmic reticulum] → PAS_chr2-1_0199_sp [cytoplasm]

2384. PAS_chr2-1_0199_ERADM_sec_Sbh1p_Sss1p_Ssh1p_Cdc48p_Ubx2p_Ufd1p_Npl4p_complex
   8 Ubiquitin_for_Transfer [cytoplasm] + PAS_chr2-1_0199_misf_G5 [endoplasmic reticulum] → 8 Ubiquitin [cytoplasm] + PAS_chr2-1_0199_misf_G6 [cytoplasm]

2385. PAS_chr2-1_0199_COPII_common_ERGLA_Sec12p_Sar1p_Sec23p_Sec24p_Erv29p COPII formation
   PAS_chr2-1_0199_COP_coated [endoplasmic reticulum] → PAS_chr2-1_0199_COP_coated [cytoplasm]

2386. PAS_chr2-1_0199_COPII_common_ERGLA_Ypt1p_Uso1p_bug1p_Bet3p_Bet5p_Trs20p_Trs23p_Trs31p_Trs33p COPII fusion
   H2O [cytoplasm] + GTP [cytoplasm] + PAS_chr2-1_0199_COP_coated [cytoplasm] → H+ [cytoplasm] + Phosphate [cytoplasm] + GDP [cytoplasm] + PAS_chr2-1_0199 [Golgi]

2387. PAS chr2-1 0199 mature GLER COPI formation Arf1p Gea2p Rer1p Erd2p Cop1p Sec26p Sec27p Sec21p Ret2p Sec28p Ret3p
   2 H2O [cytoplasm] + 2 GTP [cytoplasm] + PAS_chr2-1_0199_mature [Golgi] → 2 H+ [cytoplasm] + 2 Phosphate [cytoplasm] + 2 GDP [cytoplasm] + PAS_chr2-1_0199_mature_COPI_G1 [cytoplasm]

2388. PAS chr2-1 0199 mature GLER COPI uncoating and fission Rer1p Ret2p Cop1p Sec27p Sec21p Bet1p
   PAS_chr2-1_0199_mature_COPI_G1 [cytoplasm] → PAS_chr2-1_0199_mature [endoplasmic reticulum]

2389. PAS_chr2-1_0199_mature_GLER3_final demand
   PAS_chr2-1_0199_mature [endoplasmic reticulum] → PAS_chr2-1_0199_folding [endoplasmic reticulum membrane]

2390. FCYTB5R_no_2_fwd_complex_formation
   PAS_chr2-1_0199_folding [endoplasmic reticulum membrane] → FCYTB5R_no_2_fwd_complex [cytoplasm]

2391. PAS_chr2-1_0212_Post_translation_PSTA_sec_BIP_NEFS_complex
   20 H2O [cytoplasm] + 20 ATP [cytoplasm] + PAS_chr2-1_0212_translocate_3 [cytoplasm] → 20 H+ [cytoplasm] + 20 Phosphate [cytoplasm] + 20 ADP [cytoplasm] + PAS_chr2-1_0212 [endoplasmic reticulum]

2392. PAS_chr2-1_0212_Signal peptidase
   H2O [cytoplasm] + PAS_chr2-1_0212_translocate_3 [cytoplasm] → PAS_chr2-1_0212 [endoplasmic reticulum] + PAS_chr2-1_0212_sp [endoplasmic reticulum]

2393. PAS_chr2-1_0212_export sp to cytosol
   PAS_chr2-1_0212_sp [endoplasmic reticulum] → PAS_chr2-1_0212_sp [cytoplasm]

2394. PAS chr2-1 0212 M9 ERADM sec Sbh1p Sss1p Ssh1p Cdc48p Ubx2p Ufd1p Npl4p complex
   8 Ubiquitin_for_Transfer [cytoplasm] + PAS_chr2-1_0212_M9_misf_G5 [endoplasmic reticulum] → 8 Ubiquitin [cytoplasm] + PAS_chr2-1_0212_M9_misf_G6 [cytoplasm]

2395. PAS chr2-1 0212 M9 ERAD sec Dsk2p Rad23p Png1p Uba1p complex
   PAS_chr2-1_0212_M9_misf_G6 [cytoplasm] → 6 N-Acetyl-D-glucosamine 1-phosphate [cytoplasm] + 21 D-Mannose [endoplasmic reticulum] + PAS_chr2-1_0212_misfolding [cytoplasm]

2396. PAS_chr2-1_0212_M8_COPII_common_ERGLA_Sec12p_Sar1p_Sec23p_Sec24p_Erv29p COPII formation
   PAS_chr2-1_0212_M8_COP_coated [endoplasmic reticulum] → PAS_chr2-1_0212_M8_COP_coated [cytoplasm]

2397. PAS_chr2-1_0212_M8_COPII_common_ERGLA_Ypt1p_Uso1p_bug1p_Bet3p_Bet5p_Trs20p_Trs23p_Trs31p_Trs33p COPII fusion
   H2O [cytoplasm] + GTP [cytoplasm] + PAS_chr2-1_0212_M8_COP_coated [cytoplasm] → H+ [cytoplasm] + Phosphate [cytoplasm] + GDP [cytoplasm] + PAS_chr2-1_0212_M8 [Golgi]

2398. PAS chr2-1 0212 M8 GNG G4 mature GLER COPI formation Arf1p Gea2p Rer1p Erd2p Cop1p Sec26p Sec27p Sec21p Ret2p Sec28p Ret3p
   2 H2O [cytoplasm] + 2 GTP [cytoplasm] + PAS_chr2-1_0212_M8_GNG_G4_mature [Golgi] → 2 H+ [cytoplasm] + 2 Phosphate [cytoplasm] + 2 GDP [cytoplasm] + PAS_chr2-1_0212_M8_GNG_G4_mature_COPI_G1 [cytoplasm]

2399. PAS chr2-1 0212 M8 GNG G4 mature GLER COPI uncoating and fission Rer1p Ret2p Cop1p Sec27p Sec21p Bet1p
   PAS_chr2-1_0212_M8_GNG_G4_mature_COPI_G1 [cytoplasm] → PAS_chr2-1_0212_mature [endoplasmic reticulum]

2400. PAS_chr2-1_0212_M8_GNG_G4_mature_GLER3_final demand
   PAS_chr2-1_0212_mature [endoplasmic reticulum] → PAS_chr2-1_0212_folding [endoplasmic reticulum membrane]

2401. OPMT1_no_2_fwd_complex_formation
   PAS_chr2-1_0212_folding [endoplasmic reticulum membrane] → OPMT1_no_2_fwd_complex [cytoplasm]

2402. OPMT2_no_2_fwd_complex_formation
   PAS_chr2-1_0212_folding [endoplasmic reticulum membrane] → OPMT2_no_2_fwd_complex [cytoplasm]

2403. dolpmmer_no_1_fwd_complex_formation
   PAS_chr2-1_0212_folding [endoplasmic reticulum membrane] → dolpmmer_no_1_fwd_complex [cytoplasm]

2404. OGLYCOS_no_2_fwd_complex_formation
   PAS_chr2-1_0212_folding [endoplasmic reticulum membrane] → OGLYCOS_no_2_fwd_complex [cytoplasm]

2405. OGLYCOS_no_2_rvs_complex_formation
   PAS_chr2-1_0212_folding [endoplasmic reticulum membrane] → OGLYCOS_no_2_rvs_complex [cytoplasm]

2406. Importing PAS_chr2-1_0226 into m
   PAS_chr2-1_0226_peptide [cytoplasm] → PAS_chr2-1_0226_peptide [mitochondrion]

2407. export PAS_chr2-1_0226 subunit from m
   PAS_chr2-1_0226_subunit [mitochondrion] → PAS_chr2-1_0226_subunit [cytoplasm]

2408. export PAS_chr2-1_0226 subunit from m
   PAS_chr2-1_0226_subunit [mitochondrion] → PAS_chr2-1_0226_subunit [cytoplasm]

2409. Importing PAS_chr2-1_0230 into m
   PAS_chr2-1_0230_peptide [cytoplasm] → PAS_chr2-1_0230_peptide [mitochondrion]

2410. export PAS_chr2-1_0230 subunit from m
   PAS_chr2-1_0230_subunit [mitochondrion] → PAS_chr2-1_0230_subunit [cytoplasm]

2411. export PAS_chr2-1_0230 subunit from m
   PAS_chr2-1_0230_subunit [mitochondrion] → PAS_chr2-1_0230_subunit [cytoplasm]

2412. PAS_chr2-1_0235_Post_translation_PSTA_sec_BIP_NEFS_complex
   14 H2O [cytoplasm] + 14 ATP [cytoplasm] + PAS_chr2-1_0235_translocate_3 [cytoplasm] → 14 H+ [cytoplasm] + 14 Phosphate [cytoplasm] + 14 ADP [cytoplasm] + PAS_chr2-1_0235 [endoplasmic reticulum]

2413. PAS_chr2-1_0235_Signal peptidase
   H2O [cytoplasm] + PAS_chr2-1_0235_translocate_3 [cytoplasm] → PAS_chr2-1_0235 [endoplasmic reticulum] + PAS_chr2-1_0235_sp [endoplasmic reticulum]

2414. PAS_chr2-1_0235_export sp to cytosol
   PAS_chr2-1_0235_sp [endoplasmic reticulum] → PAS_chr2-1_0235_sp [cytoplasm]

2415. PAS_chr2-1_0235_M9_Survaliancecplx formation of misfoled protein_Yos9p_Hrd1p_Hrd3p
   8 Ubiquitin_for_Transfer [cytoplasm] + PAS_chr2-1_0235_M9_misf_G5 [endoplasmic reticulum] → 8 Ubiquitin [cytoplasm] + PAS_chr2-1_0235_M9_misf_G6 [cytoplasm]

2416. PAS chr2-1 0235 M9 ERAD sec Dsk2p Rad23p Png1p Uba1p complex
   PAS_chr2-1_0235_M9_misf_G6 [cytoplasm] → 2 N-Acetyl-D-glucosamine 1-phosphate [cytoplasm] + 7 D-Mannose [endoplasmic reticulum] + PAS_chr2-1_0235_misfolding [cytoplasm]

2417. PAS_chr2-1_0235_M8_COPII_common_ERGLA_Sec12p_Sar1p_Sec23p_Sec24p_Erv29p COPII formation
   PAS_chr2-1_0235_M8_COP_coated [endoplasmic reticulum] → PAS_chr2-1_0235_M8_COP_coated [cytoplasm]

2418. PAS_chr2-1_0235_M8_COPII_common_ERGLA_Ypt1p_Uso1p_bug1p_Bet3p_Bet5p_Trs20p_Trs23p_Trs31p_Trs33p COPII fusion
   H2O [cytoplasm] + GTP [cytoplasm] + PAS_chr2-1_0235_M8_COP_coated [cytoplasm] → H+ [cytoplasm] + Phosphate [cytoplasm] + GDP [cytoplasm] + PAS_chr2-1_0235_M8 [Golgi]

2419. PAS chr2-1 0235 M8 GNG G4 mature LDSV Arf1p Sec3p Sec5p Sec6p Sec8p Sec10p Sec15p Exo70p Exo84p Sec4p Chc1p Clc1p
   H2O [cytoplasm] + GTP [cytoplasm] + PAS_chr2-1_0235_M8_GNG_G4_mature [Golgi] → H+ [cytoplasm] + Phosphate [cytoplasm] + GDP [cytoplasm] + PAS_chr2-1_0235_folding [cell envelope]

2420. PIt2r_no_3_fwd_complex_formation
   PAS_chr2-1_0235_folding [cell envelope] → PIt2r_no_3_fwd_complex [cytoplasm]

2421. PIt2r_no_3_rvs_complex_formation
   PAS_chr2-1_0235_folding [cell envelope] → PIt2r_no_3_rvs_complex [cytoplasm]

2422. Importing PAS_chr2-1_0238 into m
   PAS_chr2-1_0238_peptide [cytoplasm] → PAS_chr2-1_0238_peptide [mitochondrion]

2423. export PAS_chr2-1_0238 subunit from m
   PAS_chr2-1_0238_subunit [mitochondrion] → PAS_chr2-1_0238_subunit [cytoplasm]

2424. export PAS_chr2-1_0238 subunit from m
   PAS_chr2-1_0238_subunit [mitochondrion] → PAS_chr2-1_0238_subunit [cytoplasm]

2425. Importing PAS_chr2-1_0242 into v
   PAS_chr2-1_0242_peptide [cytoplasm] → PAS_chr2-1_0242_peptide [vacuole]

2426. export PAS_chr2-1_0242 subunit from v
   PAS_chr2-1_0242_subunit [vacuole] → PAS_chr2-1_0242_subunit [cytoplasm]

2427. export PAS_chr2-1_0242 subunit from v
   PAS_chr2-1_0242_subunit [vacuole] → PAS_chr2-1_0242_subunit [cytoplasm]

2428. PAS_chr2-1_0256_Post_translation_PSTA_sec_BIP_NEFS_complex
   19 H2O [cytoplasm] + 19 ATP [cytoplasm] + PAS_chr2-1_0256_translocate_3 [cytoplasm] → 19 H+ [cytoplasm] + 19 Phosphate [cytoplasm] + 19 ADP [cytoplasm] + PAS_chr2-1_0256 [endoplasmic reticulum]

2429. PAS_chr2-1_0256_Signal peptidase
   H2O [cytoplasm] + PAS_chr2-1_0256_translocate_3 [cytoplasm] → PAS_chr2-1_0256 [endoplasmic reticulum] + PAS_chr2-1_0256_sp [endoplasmic reticulum]

2430. PAS_chr2-1_0256_export sp to cytosol
   PAS_chr2-1_0256_sp [endoplasmic reticulum] → PAS_chr2-1_0256_sp [cytoplasm]

2431. PAS chr2-1 0256 M9 ERADM sec Sbh1p Sss1p Ssh1p Cdc48p Ubx2p Ufd1p Npl4p complex
   8 Ubiquitin_for_Transfer [cytoplasm] + PAS_chr2-1_0256_M9_misf_G5 [endoplasmic reticulum] → 8 Ubiquitin [cytoplasm] + PAS_chr2-1_0256_M9_misf_G6 [cytoplasm]

2432. PAS chr2-1 0256 M9 ERAD sec Dsk2p Rad23p Png1p Uba1p complex
   PAS_chr2-1_0256_M9_misf_G6 [cytoplasm] → 2 N-Acetyl-D-glucosamine 1-phosphate [cytoplasm] + 7 D-Mannose [endoplasmic reticulum] + PAS_chr2-1_0256_misfolding [cytoplasm]

2433. PAS_chr2-1_0256_M8_COPII_common_ERGLA_Sec12p_Sar1p_Sec23p_Sec24p_Erv29p COPII formation
   PAS_chr2-1_0256_M8_COP_coated [endoplasmic reticulum] → PAS_chr2-1_0256_M8_COP_coated [cytoplasm]

2434. PAS_chr2-1_0256_M8_COPII_common_ERGLA_Ypt1p_Uso1p_bug1p_Bet3p_Bet5p_Trs20p_Trs23p_Trs31p_Trs33p COPII fusion
   H2O [cytoplasm] + GTP [cytoplasm] + PAS_chr2-1_0256_M8_COP_coated [cytoplasm] → H+ [cytoplasm] + Phosphate [cytoplasm] + GDP [cytoplasm] + PAS_chr2-1_0256_M8 [Golgi]

2435. PAS chr2-1 0256 M8 GNG G4 mature GLER COPI formation Arf1p Gea2p Rer1p Erd2p Cop1p Sec26p Sec27p Sec21p Ret2p Sec28p Ret3p
   2 H2O [cytoplasm] + 2 GTP [cytoplasm] + PAS_chr2-1_0256_M8_GNG_G4_mature [Golgi] → 2 H+ [cytoplasm] + 2 Phosphate [cytoplasm] + 2 GDP [cytoplasm] + PAS_chr2-1_0256_M8_GNG_G4_mature_COPI_G1 [cytoplasm]

2436. PAS chr2-1 0256 M8 GNG G4 mature GLER COPI uncoating and fission Rer1p Ret2p Cop1p Sec27p Sec21p Bet1p
   PAS_chr2-1_0256_M8_GNG_G4_mature_COPI_G1 [cytoplasm] → PAS_chr2-1_0256_mature [endoplasmic reticulum]

2437. PAS_chr2-1_0256_M8_GNG_G4_mature_GLER3_final demand
   PAS_chr2-1_0256_mature [endoplasmic reticulum] → PAS_chr2-1_0256_folding [endoplasmic reticulum membrane]

2438. OPMT1_no_1_fwd_complex_formation
   PAS_chr2-1_0256_folding [endoplasmic reticulum membrane] → OPMT1_no_1_fwd_complex [cytoplasm]

2439. OPMT2_no_1_fwd_complex_formation
   PAS_chr2-1_0256_folding [endoplasmic reticulum membrane] → OPMT2_no_1_fwd_complex [cytoplasm]

2440. dolpmmer_no_3_fwd_complex_formation
   PAS_chr2-1_0256_folding [endoplasmic reticulum membrane] → dolpmmer_no_3_fwd_complex [cytoplasm]

2441. OGLYCOS_no_1_fwd_complex_formation
   PAS_chr2-1_0256_folding [endoplasmic reticulum membrane] → OGLYCOS_no_1_fwd_complex [cytoplasm]

2442. OGLYCOS_no_1_rvs_complex_formation
   PAS_chr2-1_0256_folding [endoplasmic reticulum membrane] → OGLYCOS_no_1_rvs_complex [cytoplasm]

2443. PAS_chr2-1_0257_Post_translation_PSTA_sec_BIP_NEFS_complex
   11 H2O [cytoplasm] + 11 ATP [cytoplasm] + PAS_chr2-1_0257_translocate_3 [cytoplasm] → 11 H+ [cytoplasm] + 11 Phosphate [cytoplasm] + 11 ADP [cytoplasm] + PAS_chr2-1_0257 [endoplasmic reticulum]

2444. PAS_chr2-1_0257_Signal peptidase
   H2O [cytoplasm] + PAS_chr2-1_0257_translocate_3 [cytoplasm] → PAS_chr2-1_0257 [endoplasmic reticulum] + PAS_chr2-1_0257_sp [endoplasmic reticulum]

2445. PAS_chr2-1_0257_export sp to cytosol
   PAS_chr2-1_0257_sp [endoplasmic reticulum] → PAS_chr2-1_0257_sp [cytoplasm]

2446. PAS_chr2-1_0257_GPI_G6_OG_M1_M9_Survaliancecplx formation of misfoled protein_Yos9p_Hrd1p_Hrd3p
   8 Ubiquitin_for_Transfer [cytoplasm] + PAS_chr2-1_0257_GPI_G6_OG_M1_M9_misf_G5 [endoplasmic reticulum] → 8 Ubiquitin [cytoplasm] + PAS_chr2-1_0257_GPI_G6_OG_M1_M9_misf_G6 [cytoplasm]

2447. PAS chr2-1 0257 GPI G6 OG M1 M9 ERAD sec Dsk2p Rad23p Png1p Uba1p complex
   PAS_chr2-1_0257_GPI_G6_OG_M1_M9_misf_G6 [cytoplasm] → 2 N-Acetyl-D-glucosamine 1-phosphate [cytoplasm] + 8 D-Mannose [endoplasmic reticulum] + PAS_chr2-1_0257_misfolding [cytoplasm]

2448. PAS_chr2-1_0257_GPI_G6_OG_M1_M8_COPII_GPI_ERGLB_Sec13p_Sec31p_Sec16p_Sed4p_Sec5p_Sec17p COPII formation
   PAS_chr2-1_0257_GPI_G6_OG_M1_M8_GPI_G1_COP [endoplasmic reticulum] → PAS_chr2-1_0257_GPI_G6_OG_M1_M8_GPI_G2_COP [cytoplasm]

2449. PAS_chr2-1_0257_GPI_G6_OG_M1_M8_COPII_GPI_ERGLB_Ypt1p_Uso1p_Bet3p_Bet5p_Trs20p_Trs23p_Trs31p_Trs33p_complex COPII fusion
   H2O [cytoplasm] + GTP [cytoplasm] + PAS_chr2-1_0257_GPI_G6_OG_M1_M8_GPI_G2_COP [cytoplasm] → H+ [cytoplasm] + Phosphate [cytoplasm] + GDP [cytoplasm] + PAS_chr2-1_0257_GPI_G6_OG_M1_M8 [Golgi]

2450. PAS_chr2-1_0257_GPI_G6_OG_M1_M8_GNG_G4_GOG_G1_mature_Direct vacuol transit pathway_Apl6p_Aps3p_Apm3p_Apl5p_Vam3p_Clc1p_Chc1p_Arf1p_Swa2p_Vps1p
   4 H2O [cytoplasm] + 4 GTP [cytoplasm] + PAS_chr2-1_0257_GPI_G6_OG_M1_M8_GNG_G4_GOG_G1_mature [Golgi] → 4 H+ [cytoplasm] + 4 Phosphate [cytoplasm] + 4 GDP [cytoplasm] + PAS_chr2-1_0257_folding [vacuolar membrane]

2451. ADNt2_no_1_fwd_complex_formation
   PAS_chr2-1_0257_folding [vacuolar membrane] → ADNt2_no_1_fwd_complex [cytoplasm]

2452. CYTDt2_no_1_fwd_complex_formation
   PAS_chr2-1_0257_folding [vacuolar membrane] → CYTDt2_no_1_fwd_complex [cytoplasm]

2453. URIt2_no_1_fwd_complex_formation
   PAS_chr2-1_0257_folding [vacuolar membrane] → URIt2_no_1_fwd_complex [cytoplasm]

2454. PAS_chr2-1_0263_Post_translation_PSTA_sec_BIP_NEFS_complex
   44 H2O [cytoplasm] + 44 ATP [cytoplasm] + PAS_chr2-1_0263_translocate_3 [cytoplasm] → 44 H+ [cytoplasm] + 44 Phosphate [cytoplasm] + 44 ADP [cytoplasm] + PAS_chr2-1_0263 [endoplasmic reticulum]

2455. PAS_chr2-1_0263_Signal peptidase
   H2O [cytoplasm] + PAS_chr2-1_0263_translocate_3 [cytoplasm] → PAS_chr2-1_0263 [endoplasmic reticulum] + PAS_chr2-1_0263_sp [endoplasmic reticulum]

2456. PAS_chr2-1_0263_export sp to cytosol
   PAS_chr2-1_0263_sp [endoplasmic reticulum] → PAS_chr2-1_0263_sp [cytoplasm]

2457. PAS chr2-1 0263 M9 ERADM sec Sbh1p Sss1p Ssh1p Cdc48p Ubx2p Ufd1p Npl4p complex
   8 Ubiquitin_for_Transfer [cytoplasm] + PAS_chr2-1_0263_M9_misf_G5 [endoplasmic reticulum] → 8 Ubiquitin [cytoplasm] + PAS_chr2-1_0263_M9_misf_G6 [cytoplasm]

2458. PAS chr2-1 0263 M9 ERAD sec Dsk2p Rad23p Png1p Uba1p complex
   PAS_chr2-1_0263_M9_misf_G6 [cytoplasm] → 6 N-Acetyl-D-glucosamine 1-phosphate [cytoplasm] + 21 D-Mannose [endoplasmic reticulum] + PAS_chr2-1_0263_misfolding [cytoplasm]

2459. PAS_chr2-1_0263_M8_COPII_common_ERGLA_Sec12p_Sar1p_Sec23p_Sec24p_Erv29p COPII formation
   PAS_chr2-1_0263_M8_COP_coated [endoplasmic reticulum] → PAS_chr2-1_0263_M8_COP_coated [cytoplasm]

2460. PAS_chr2-1_0263_M8_COPII_common_ERGLA_Ypt1p_Uso1p_bug1p_Bet3p_Bet5p_Trs20p_Trs23p_Trs31p_Trs33p COPII fusion
   H2O [cytoplasm] + GTP [cytoplasm] + PAS_chr2-1_0263_M8_COP_coated [cytoplasm] → H+ [cytoplasm] + Phosphate [cytoplasm] + GDP [cytoplasm] + PAS_chr2-1_0263_M8 [Golgi]

2461. PAS chr2-1 0263 M8 GNG G4 mature GLER COPI formation Arf1p Gea2p Rer1p Erd2p Cop1p Sec26p Sec27p Sec21p Ret2p Sec28p Ret3p
   2 H2O [cytoplasm] + 2 GTP [cytoplasm] + PAS_chr2-1_0263_M8_GNG_G4_mature [Golgi] → 2 H+ [cytoplasm] + 2 Phosphate [cytoplasm] + 2 GDP [cytoplasm] + PAS_chr2-1_0263_M8_GNG_G4_mature_COPI_G1 [cytoplasm]

2462. PAS chr2-1 0263 M8 GNG G4 mature GLER COPI uncoating and fission Rer1p Ret2p Cop1p Sec27p Sec21p Bet1p
   PAS_chr2-1_0263_M8_GNG_G4_mature_COPI_G1 [cytoplasm] → PAS_chr2-1_0263_mature [endoplasmic reticulum]

2463. PAS_chr2-1_0263_M8_GNG_G4_mature_GLER3_final demand
   PAS_chr2-1_0263_mature [endoplasmic reticulum] → PAS_chr2-1_0263_folding [endoplasmic reticulum membrane]

2464. 13GS_no_3_fwd_complex_formation
   PAS_chr3_0602_folding [endoplasmic reticulum membrane] + PAS_chr2-1_0263_folding [endoplasmic reticulum membrane] → 13GS_no_3_fwd_complex [cytoplasm]

2465. PAS_chr2-1_0279_Post_translation_PSTA_sec_BIP_NEFS_complex
   14 H2O [cytoplasm] + 14 ATP [cytoplasm] + PAS_chr2-1_0279_translocate_3 [cytoplasm] → 14 H+ [cytoplasm] + 14 Phosphate [cytoplasm] + 14 ADP [cytoplasm] + PAS_chr2-1_0279 [endoplasmic reticulum]

2466. PAS_chr2-1_0279_Signal peptidase
   H2O [cytoplasm] + PAS_chr2-1_0279_translocate_3 [cytoplasm] → PAS_chr2-1_0279 [endoplasmic reticulum] + PAS_chr2-1_0279_sp [endoplasmic reticulum]

2467. PAS_chr2-1_0279_export sp to cytosol
   PAS_chr2-1_0279_sp [endoplasmic reticulum] → PAS_chr2-1_0279_sp [cytoplasm]

2468. PAS_chr2-1_0279_ERADM_sec_Sbh1p_Sss1p_Ssh1p_Cdc48p_Ubx2p_Ufd1p_Npl4p_complex
   8 Ubiquitin_for_Transfer [cytoplasm] + PAS_chr2-1_0279_misf_G5 [endoplasmic reticulum] → 8 Ubiquitin [cytoplasm] + PAS_chr2-1_0279_misf_G6 [cytoplasm]

2469. PAS_chr2-1_0279_COPII_common_ERGLA_Sec12p_Sar1p_Sec23p_Sec24p_Erv29p COPII formation
   PAS_chr2-1_0279_COP_coated [endoplasmic reticulum] → PAS_chr2-1_0279_COP_coated [cytoplasm]

2470. PAS_chr2-1_0279_COPII_common_ERGLA_Ypt1p_Uso1p_bug1p_Bet3p_Bet5p_Trs20p_Trs23p_Trs31p_Trs33p COPII fusion
   H2O [cytoplasm] + GTP [cytoplasm] + PAS_chr2-1_0279_COP_coated [cytoplasm] → H+ [cytoplasm] + Phosphate [cytoplasm] + GDP [cytoplasm] + PAS_chr2-1_0279 [Golgi]

2471. PAS chr2-1 0279 mature GLER COPI formation Arf1p Gea2p Rer1p Erd2p Cop1p Sec26p Sec27p Sec21p Ret2p Sec28p Ret3p
   2 H2O [cytoplasm] + 2 GTP [cytoplasm] + PAS_chr2-1_0279_mature [Golgi] → 2 H+ [cytoplasm] + 2 Phosphate [cytoplasm] + 2 GDP [cytoplasm] + PAS_chr2-1_0279_mature_COPI_G1 [cytoplasm]

2472. PAS chr2-1 0279 mature GLER COPI uncoating and fission Rer1p Ret2p Cop1p Sec27p Sec21p Bet1p
   PAS_chr2-1_0279_mature_COPI_G1 [cytoplasm] → PAS_chr2-1_0279_mature [endoplasmic reticulum]

2473. PAS_chr2-1_0279_mature_GLER3_final demand
   PAS_chr2-1_0279_mature [endoplasmic reticulum] → PAS_chr2-1_0279_folding [endoplasmic reticulum membrane]

2474. DAGL_PP_no_1_fwd_complex_formation
   PAS_chr2-1_0279_folding [endoplasmic reticulum membrane] → DAGL_PP_no_1_fwd_complex [cytoplasm]

2475. MAGL_PP_no_1_fwd_complex_formation
   PAS_chr2-1_0279_folding [endoplasmic reticulum membrane] → MAGL_PP_no_1_fwd_complex [cytoplasm]

2476. AGL_PP_no_1_fwd_complex_formation
   PAS_chr2-1_0279_folding [endoplasmic reticulum membrane] → AGL_PP_no_1_fwd_complex [cytoplasm]

2477. PAL_PP_no_1_fwd_complex_formation
   PAS_chr2-1_0279_folding [endoplasmic reticulum membrane] → PAL_PP_no_1_fwd_complex [cytoplasm]

2478. TAGL_PP_no_5_fwd_complex_formation
   PAS_chr2-1_0279_folding [endoplasmic reticulum membrane] → TAGL_PP_no_5_fwd_complex [cytoplasm]

2479. PAS_chr2-1_0280_Post_translation_PSTA_sec_BIP_NEFS_complex
   37 H2O [cytoplasm] + 37 ATP [cytoplasm] + PAS_chr2-1_0280_translocate_3 [cytoplasm] → 37 H+ [cytoplasm] + 37 Phosphate [cytoplasm] + 37 ADP [cytoplasm] + PAS_chr2-1_0280 [endoplasmic reticulum]

2480. PAS_chr2-1_0280_Signal peptidase
   H2O [cytoplasm] + PAS_chr2-1_0280_translocate_3 [cytoplasm] → PAS_chr2-1_0280 [endoplasmic reticulum] + PAS_chr2-1_0280_sp [endoplasmic reticulum]

2481. PAS_chr2-1_0280_export sp to cytosol
   PAS_chr2-1_0280_sp [endoplasmic reticulum] → PAS_chr2-1_0280_sp [cytoplasm]

2482. PAS_chr2-1_0280_OG_M1_M9_Survaliancecplx formation of misfoled protein_Yos9p_Hrd1p_Hrd3p
   8 Ubiquitin_for_Transfer [cytoplasm] + PAS_chr2-1_0280_OG_M1_M9_misf_G5 [endoplasmic reticulum] → 8 Ubiquitin [cytoplasm] + PAS_chr2-1_0280_OG_M1_M9_misf_G6 [cytoplasm]

2483. PAS chr2-1 0280 OG M1 M9 ERAD sec Dsk2p Rad23p Png1p Uba1p complex
   PAS_chr2-1_0280_OG_M1_M9_misf_G6 [cytoplasm] → 4 N-Acetyl-D-glucosamine 1-phosphate [cytoplasm] + 15 D-Mannose [endoplasmic reticulum] + PAS_chr2-1_0280_misfolding [cytoplasm]

2484. PAS_chr2-1_0280_OG_M1_M8_COPII_common_ERGLA_Sec12p_Sar1p_Sec23p_Sec24p_Erv29p COPII formation
   PAS_chr2-1_0280_OG_M1_M8_COP_coated [endoplasmic reticulum] → PAS_chr2-1_0280_OG_M1_M8_COP_coated [cytoplasm]

2485. PAS_chr2-1_0280_OG_M1_M8_COPII_common_ERGLA_Ypt1p_Uso1p_bug1p_Bet3p_Bet5p_Trs20p_Trs23p_Trs31p_Trs33p COPII fusion
   H2O [cytoplasm] + GTP [cytoplasm] + PAS_chr2-1_0280_OG_M1_M8_COP_coated [cytoplasm] → H+ [cytoplasm] + Phosphate [cytoplasm] + GDP [cytoplasm] + PAS_chr2-1_0280_OG_M1_M8 [Golgi]

2486. PAS chr2-1 0280 OG M1 M8 GNG G4 GOG G1 mature LDSV Arf1p Sec3p Sec5p Sec6p Sec8p Sec10p Sec15p Exo70p Exo84p Sec4p Chc1p Clc1p
   H2O [cytoplasm] + GTP [cytoplasm] + PAS_chr2-1_0280_OG_M1_M8_GNG_G4_GOG_G1_mature [Golgi] → H+ [cytoplasm] + Phosphate [cytoplasm] + GDP [cytoplasm] + PAS_chr2-1_0280_folding [cell envelope]

2487. EPISTt_no_1_fwd_complex_formation
   PAS_chr2-1_0280_folding [cell envelope] → EPISTt_no_1_fwd_complex [cytoplasm]

2488. EPISTt_no_1_rvs_complex_formation
   PAS_chr2-1_0280_folding [cell envelope] → EPISTt_no_1_rvs_complex [cytoplasm]

2489. ERGSTt_no_1_fwd_complex_formation
   PAS_chr2-1_0280_folding [cell envelope] → ERGSTt_no_1_fwd_complex [cytoplasm]

2490. ERGSTt_no_1_rvs_complex_formation
   PAS_chr2-1_0280_folding [cell envelope] → ERGSTt_no_1_rvs_complex [cytoplasm]

2491. ZYMSTt_no_1_fwd_complex_formation
   PAS_chr2-1_0280_folding [cell envelope] → ZYMSTt_no_1_fwd_complex [cytoplasm]

2492. ZYMSTt_no_1_rvs_complex_formation
   PAS_chr2-1_0280_folding [cell envelope] → ZYMSTt_no_1_rvs_complex [cytoplasm]

2493. FECOSTt_no_1_fwd_complex_formation
   PAS_chr2-1_0280_folding [cell envelope] → FECOSTt_no_1_fwd_complex [cytoplasm]

2494. FECOSTt_no_1_rvs_complex_formation
   PAS_chr2-1_0280_folding [cell envelope] → FECOSTt_no_1_rvs_complex [cytoplasm]

2495. LANOSTt_no_1_fwd_complex_formation
   PAS_chr2-1_0280_folding [cell envelope] → LANOSTt_no_1_fwd_complex [cytoplasm]

2496. LANOSTt_no_1_rvs_complex_formation
   PAS_chr2-1_0280_folding [cell envelope] → LANOSTt_no_1_rvs_complex [cytoplasm]

2497. PAS_chr2-1_0303_Post_translation_PSTA_sec_BIP_NEFS_complex
   11 H2O [cytoplasm] + 11 ATP [cytoplasm] + PAS_chr2-1_0303_translocate_3 [cytoplasm] → 11 H+ [cytoplasm] + 11 Phosphate [cytoplasm] + 11 ADP [cytoplasm] + PAS_chr2-1_0303 [endoplasmic reticulum]

2498. PAS_chr2-1_0303_Signal peptidase
   H2O [cytoplasm] + PAS_chr2-1_0303_translocate_3 [cytoplasm] → PAS_chr2-1_0303 [endoplasmic reticulum] + PAS_chr2-1_0303_sp [endoplasmic reticulum]

2499. PAS_chr2-1_0303_export sp to cytosol
   PAS_chr2-1_0303_sp [endoplasmic reticulum] → PAS_chr2-1_0303_sp [cytoplasm]

2500. PAS_chr2-1_0303_ERADM_sec_Sbh1p_Sss1p_Ssh1p_Cdc48p_Ubx2p_Ufd1p_Npl4p_complex
   8 Ubiquitin_for_Transfer [cytoplasm] + PAS_chr2-1_0303_misf_G5 [endoplasmic reticulum] → 8 Ubiquitin [cytoplasm] + PAS_chr2-1_0303_misf_G6 [cytoplasm]

2501. PAS_chr2-1_0303_COPII_common_ERGLA_Sec12p_Sar1p_Sec23p_Sec24p_Erv29p COPII formation
   PAS_chr2-1_0303_COP_coated [endoplasmic reticulum] → PAS_chr2-1_0303_COP_coated [cytoplasm]

2502. PAS_chr2-1_0303_COPII_common_ERGLA_Ypt1p_Uso1p_bug1p_Bet3p_Bet5p_Trs20p_Trs23p_Trs31p_Trs33p COPII fusion
   H2O [cytoplasm] + GTP [cytoplasm] + PAS_chr2-1_0303_COP_coated [cytoplasm] → H+ [cytoplasm] + Phosphate [cytoplasm] + GDP [cytoplasm] + PAS_chr2-1_0303 [Golgi]

2503. PAS chr2-1 0303 mature GLER COPI formation Arf1p Gea2p Rer1p Erd2p Cop1p Sec26p Sec27p Sec21p Ret2p Sec28p Ret3p
   2 H2O [cytoplasm] + 2 GTP [cytoplasm] + PAS_chr2-1_0303_mature [Golgi] → 2 H+ [cytoplasm] + 2 Phosphate [cytoplasm] + 2 GDP [cytoplasm] + PAS_chr2-1_0303_mature_COPI_G1 [cytoplasm]

2504. PAS chr2-1 0303 mature GLER COPI uncoating and fission Rer1p Ret2p Cop1p Sec27p Sec21p Bet1p
   PAS_chr2-1_0303_mature_COPI_G1 [cytoplasm] → PAS_chr2-1_0303_mature [endoplasmic reticulum]

2505. PAS_chr2-1_0303_mature_GLER3_final demand
   PAS_chr2-1_0303_mature [endoplasmic reticulum] → PAS_chr2-1_0303_folding [endoplasmic reticulum membrane]

2506. PIACGT_no_1_fwd_complex_formation
   PAS_chr2-1_0303_folding [endoplasmic reticulum membrane] → PIACGT_no_1_fwd_complex [cytoplasm]

2507. PIACGT_no_1_rvs_complex_formation
   PAS_chr2-1_0303_folding [endoplasmic reticulum membrane] → PIACGT_no_1_rvs_complex [cytoplasm]

2508. PAS_chr2-1_0307_Post_translation_PSTA_sec_BIP_NEFS_complex
   20 H2O [cytoplasm] + 20 ATP [cytoplasm] + PAS_chr2-1_0307_translocate_3 [cytoplasm] → 20 H+ [cytoplasm] + 20 Phosphate [cytoplasm] + 20 ADP [cytoplasm] + PAS_chr2-1_0307 [endoplasmic reticulum]

2509. PAS_chr2-1_0307_Signal peptidase
   H2O [cytoplasm] + PAS_chr2-1_0307_translocate_3 [cytoplasm] → PAS_chr2-1_0307 [endoplasmic reticulum] + PAS_chr2-1_0307_sp [endoplasmic reticulum]

2510. PAS_chr2-1_0307_export sp to cytosol
   PAS_chr2-1_0307_sp [endoplasmic reticulum] → PAS_chr2-1_0307_sp [cytoplasm]

2511. PAS_chr2-1_0307_M9_Survaliancecplx formation of misfoled protein_Yos9p_Hrd1p_Hrd3p
   8 Ubiquitin_for_Transfer [cytoplasm] + PAS_chr2-1_0307_M9_misf_G5 [endoplasmic reticulum] → 8 Ubiquitin [cytoplasm] + PAS_chr2-1_0307_M9_misf_G6 [cytoplasm]

2512. PAS chr2-1 0307 M9 ERAD sec Dsk2p Rad23p Png1p Uba1p complex
   PAS_chr2-1_0307_M9_misf_G6 [cytoplasm] → 10 N-Acetyl-D-glucosamine 1-phosphate [cytoplasm] + 35 D-Mannose [endoplasmic reticulum] + PAS_chr2-1_0307_misfolding [cytoplasm]

2513. PAS_chr2-1_0307_M8_COPII_common_ERGLA_Sec12p_Sar1p_Sec23p_Sec24p_Erv29p COPII formation
   PAS_chr2-1_0307_M8_COP_coated [endoplasmic reticulum] → PAS_chr2-1_0307_M8_COP_coated [cytoplasm]

2514. PAS_chr2-1_0307_M8_COPII_common_ERGLA_Ypt1p_Uso1p_Bet3p_Bet5p_Trs20p_Trs23p_Trs31p_Trs33p COPII fusion
   H2O [cytoplasm] + GTP [cytoplasm] + PAS_chr2-1_0307_M8_COP_coated [cytoplasm] → H+ [cytoplasm] + Phosphate [cytoplasm] + GDP [cytoplasm] + PAS_chr2-1_0307_M8 [Golgi]

2515. PAS chr2-1 0307 M8 GNG G4 mature HDSVI Arf1p Pep12p Swa2p Chc1p Clc1p Apl4p Apl2p Apm1p Aps1p
   H2O [cytoplasm] + GTP [cytoplasm] + PAS_chr2-1_0307_M8_GNG_G4_mature [Golgi] → H+ [cytoplasm] + Phosphate [cytoplasm] + GDP [cytoplasm] + PAS_chr2-1_0307_M8_GNG_G4_mature [cell envelope]

2516. PAS chr2-1 0307 M8 GNG G4 mature HDSVII Vps1p Chc1p Clc1p
   H2O [cytoplasm] + GTP [cytoplasm] + PAS_chr2-1_0307_M8_GNG_G4_mature [cell envelope] → H+ [cytoplasm] + Phosphate [cytoplasm] + GDP [cytoplasm] + PAS_chr2-1_0307_folding [extracellular]

2517. MAOX_no_1_fwd_complex_formation
   PAS_chr2-1_0307_folding [extracellular] → MAOX_no_1_fwd_complex [cytoplasm]

2518. 13DAMPPO_no_1_fwd_complex_formation
   PAS_chr2-1_0307_folding [extracellular] → 13DAMPPO_no_1_fwd_complex [cytoplasm]

2519. PAOX_no_1_fwd_complex_formation
   PAS_chr2-1_0307_folding [extracellular] → PAOX_no_1_fwd_complex [cytoplasm]

2520. Importing PAS_chr2-1_0344 into m
   PAS_chr2-1_0344_peptide [cytoplasm] → PAS_chr2-1_0344_peptide [mitochondrion]

2521. export PAS_chr2-1_0344 subunit from m
   PAS_chr2-1_0344_subunit [mitochondrion] → PAS_chr2-1_0344_subunit [cytoplasm]

2522. export PAS_chr2-1_0344 subunit from m
   PAS_chr2-1_0344_subunit [mitochondrion] → PAS_chr2-1_0344_subunit [cytoplasm]

2523. Importing PAS_chr2-1_0351 into vm
   PAS_chr2-1_0351_peptide [cytoplasm] → PAS_chr2-1_0351_peptide [vacuolar membrane]

2524. export PAS_chr2-1_0351 subunit from vm
   PAS_chr2-1_0351_subunit [vacuolar membrane] → PAS_chr2-1_0351_subunit [cytoplasm]

2525. export PAS_chr2-1_0351 subunit from vm
   PAS_chr2-1_0351_subunit [vacuolar membrane] → PAS_chr2-1_0351_subunit [cytoplasm]

2526. Importing PAS_chr2-1_0359 into m
   PAS_chr2-1_0359_peptide [cytoplasm] → PAS_chr2-1_0359_peptide [mitochondrion]

2527. export PAS_chr2-1_0359 subunit from m
   PAS_chr2-1_0359_subunit [mitochondrion] → PAS_chr2-1_0359_subunit [cytoplasm]

2528. export PAS_chr2-1_0359 subunit from m
   PAS_chr2-1_0359_subunit [mitochondrion] → PAS_chr2-1_0359_subunit [cytoplasm]

2529. Importing PAS_chr2-1_0363 into m
   PAS_chr2-1_0363_peptide [cytoplasm] → PAS_chr2-1_0363_peptide [mitochondrion]

2530. export PAS_chr2-1_0363 subunit from m
   PAS_chr2-1_0363_subunit [mitochondrion] → PAS_chr2-1_0363_subunit [cytoplasm]

2531. export PAS_chr2-1_0363 subunit from m
   PAS_chr2-1_0363_subunit [mitochondrion] → PAS_chr2-1_0363_subunit [cytoplasm]

2532. Importing PAS_chr2-1_0383 into m
   PAS_chr2-1_0383_peptide [cytoplasm] → PAS_chr2-1_0383_peptide [mitochondrion]

2533. export PAS_chr2-1_0383 subunit from m
   PAS_chr2-1_0383_subunit [mitochondrion] → PAS_chr2-1_0383_subunit [cytoplasm]

2534. export PAS_chr2-1_0383 subunit from m
   PAS_chr2-1_0383_subunit [mitochondrion] → PAS_chr2-1_0383_subunit [cytoplasm]

2535. Importing PAS_chr2-1_0395 into n
   PAS_chr2-1_0395_peptide [cytoplasm] → PAS_chr2-1_0395_peptide [nucleus]

2536. export PAS_chr2-1_0395 subunit from n
   PAS_chr2-1_0395_subunit [nucleus] → PAS_chr2-1_0395_subunit [cytoplasm]

2537. export PAS_chr2-1_0395 subunit from n
   PAS_chr2-1_0395_subunit [nucleus] → PAS_chr2-1_0395_subunit [cytoplasm]

2538. Importing PAS_chr2-1_0396 into m
   PAS_chr2-1_0396_peptide [cytoplasm] → PAS_chr2-1_0396_peptide [mitochondrion]

2539. export PAS_chr2-1_0396 subunit from m
   PAS_chr2-1_0396_subunit [mitochondrion] → PAS_chr2-1_0396_subunit [cytoplasm]

2540. export PAS_chr2-1_0396 subunit from m
   PAS_chr2-1_0396_subunit [mitochondrion] → PAS_chr2-1_0396_subunit [cytoplasm]

2541. Importing PAS_chr2-1_0400 into m
   PAS_chr2-1_0400_peptide [cytoplasm] → PAS_chr2-1_0400_peptide [mitochondrion]

2542. export PAS_chr2-1_0400 subunit from m
   PAS_chr2-1_0400_subunit [mitochondrion] → PAS_chr2-1_0400_subunit [cytoplasm]

2543. export PAS_chr2-1_0400 subunit from m
   PAS_chr2-1_0400_subunit [mitochondrion] → PAS_chr2-1_0400_subunit [cytoplasm]

2544. PAS_chr2-1_0409_Post_translation_PSTA_sec_BIP_NEFS_complex
   10 H2O [cytoplasm] + 10 ATP [cytoplasm] + PAS_chr2-1_0409_translocate_3 [cytoplasm] → 10 H+ [cytoplasm] + 10 Phosphate [cytoplasm] + 10 ADP [cytoplasm] + PAS_chr2-1_0409 [endoplasmic reticulum]

2545. PAS_chr2-1_0409_Signal peptidase
   H2O [cytoplasm] + PAS_chr2-1_0409_translocate_3 [cytoplasm] → PAS_chr2-1_0409 [endoplasmic reticulum] + PAS_chr2-1_0409_sp [endoplasmic reticulum]

2546. PAS_chr2-1_0409_export sp to cytosol
   PAS_chr2-1_0409_sp [endoplasmic reticulum] → PAS_chr2-1_0409_sp [cytoplasm]

2547. PAS_chr2-1_0409_ERADM_sec_Sbh1p_Sss1p_Ssh1p_Cdc48p_Ubx2p_Ufd1p_Npl4p_complex
   8 Ubiquitin_for_Transfer [cytoplasm] + PAS_chr2-1_0409_misf_G5 [endoplasmic reticulum] → 8 Ubiquitin [cytoplasm] + PAS_chr2-1_0409_misf_G6 [cytoplasm]

2548. PAS_chr2-1_0409_COPII_common_ERGLA_Sec12p_Sar1p_Sec23p_Sec24p_Erv29p COPII formation
   PAS_chr2-1_0409_COP_coated [endoplasmic reticulum] → PAS_chr2-1_0409_COP_coated [cytoplasm]

2549. PAS_chr2-1_0409_COPII_common_ERGLA_Ypt1p_Uso1p_bug1p_Bet3p_Bet5p_Trs20p_Trs23p_Trs31p_Trs33p COPII fusion
   H2O [cytoplasm] + GTP [cytoplasm] + PAS_chr2-1_0409_COP_coated [cytoplasm] → H+ [cytoplasm] + Phosphate [cytoplasm] + GDP [cytoplasm] + PAS_chr2-1_0409 [Golgi]

2550. PAS chr2-1 0409 mature GLER COPI formation Arf1p Gea2p Rer1p Erd2p Cop1p Sec26p Sec27p Sec21p Ret2p Sec28p Ret3p
   2 H2O [cytoplasm] + 2 GTP [cytoplasm] + PAS_chr2-1_0409_mature [Golgi] → 2 H+ [cytoplasm] + 2 Phosphate [cytoplasm] + 2 GDP [cytoplasm] + PAS_chr2-1_0409_mature_COPI_G1 [cytoplasm]

2551. PAS chr2-1 0409 mature GLER COPI uncoating and fission Rer1p Ret2p Cop1p Sec27p Sec21p Bet1p
   PAS_chr2-1_0409_mature_COPI_G1 [cytoplasm] → PAS_chr2-1_0409_mature [endoplasmic reticulum]

2552. PAS_chr2-1_0409_mature_GLER3_final demand
   PAS_chr2-1_0409_mature [endoplasmic reticulum] → PAS_chr2-1_0409_folding [endoplasmic reticulum membrane]

2553. EPISTESTH_Ppe_no_1_fwd_complex_formation
   PAS_chr2-1_0409_folding [endoplasmic reticulum membrane] → EPISTESTH_Ppe_no_1_fwd_complex [cytoplasm]

2554. ERGSTESTH_Ppe_no_1_fwd_complex_formation
   PAS_chr2-1_0409_folding [endoplasmic reticulum membrane] → ERGSTESTH_Ppe_no_1_fwd_complex [cytoplasm]

2555. FECOSTESTH_Ppe_no_1_fwd_complex_formation
   PAS_chr2-1_0409_folding [endoplasmic reticulum membrane] → FECOSTESTH_Ppe_no_1_fwd_complex [cytoplasm]

2556. LANOSTESTH_Ppe_no_1_fwd_complex_formation
   PAS_chr2-1_0409_folding [endoplasmic reticulum membrane] → LANOSTESTH_Ppe_no_1_fwd_complex [cytoplasm]

2557. ZYMSTESTH_Ppe_no_1_fwd_complex_formation
   PAS_chr2-1_0409_folding [endoplasmic reticulum membrane] → ZYMSTESTH_Ppe_no_1_fwd_complex [cytoplasm]

2558. ZYMSTESTH_PP_no_2_fwd_complex_formation
   PAS_chr2-1_0409_folding [endoplasmic reticulum membrane] → ZYMSTESTH_PP_no_2_fwd_complex [cytoplasm]

2559. EPISTESTH_PP_no_2_fwd_complex_formation
   PAS_chr2-1_0409_folding [endoplasmic reticulum membrane] → EPISTESTH_PP_no_2_fwd_complex [cytoplasm]

2560. ERGSTESTH_PP_no_2_fwd_complex_formation
   PAS_chr2-1_0409_folding [endoplasmic reticulum membrane] → ERGSTESTH_PP_no_2_fwd_complex [cytoplasm]

2561. FECOSTESTH_PP_no_2_fwd_complex_formation
   PAS_chr2-1_0409_folding [endoplasmic reticulum membrane] → FECOSTESTH_PP_no_2_fwd_complex [cytoplasm]

2562. LANOSTESTH_PP_no_2_fwd_complex_formation
   PAS_chr2-1_0409_folding [endoplasmic reticulum membrane] → LANOSTESTH_PP_no_2_fwd_complex [cytoplasm]

2563. PAS_chr2-1_0419_Post_translation_PSTA_sec_BIP_NEFS_complex
   9 H2O [cytoplasm] + 9 ATP [cytoplasm] + PAS_chr2-1_0419_translocate_3 [cytoplasm] → 9 H+ [cytoplasm] + 9 Phosphate [cytoplasm] + 9 ADP [cytoplasm] + PAS_chr2-1_0419 [endoplasmic reticulum]

Subsystem: Transport